HepG2 (SysBioChalmers/EnzymeConstrained_humanModels): Pyruvate metabolism
Organism: an organism or community that the file does not name
33 reactions and 42 genes.

1. HMR_1568, EC 1.2.1.4, 1.2.1.5
   acetaldehyde + H2O + NAD+ → acetate + H+ + NADH  (cytosol)
   Genes: ALDH3B1 or ALDH3A1 or ALDH3B2 or ALDH1A3

2. HMR_4087, EC 1.1.1.38, 1.1.1.39
   malate + NAD+ → CO2 + H+ + NADH + pyruvate  (mitochondria)
   Genes: ME2 or ME3

3. HMR_4143, EC 6.4.1.1
   ATP + H+ + HCO3- + pyruvate → ADP + OAA + Pi  (mitochondria)
   Genes: PC

4. HMR_4103, EC 4.1.1.32
   GTP + OAA → CO2 + GDP + PEP  (mitochondria)
   Genes: PCK2

5. HMR_4280, EC 1.1.1.27
   H+ + NADH + pyruvate ⇌ L-lactate + NAD+  (mitochondria)
   Genes: LDHA

6. HMR_4089, EC 1.1.1.38, 1.1.1.40
   malate + NADP+ → CO2 + H+ + NADPH + pyruvate  (cytosol)
   Genes: RWDD2A or ME1

7. HMR_8512, EC 1.1.2.4
   D-lactate + NAD+ ⇌ H+ + NADH + pyruvate  (cytosol)
   Genes: LDHD

8. HMR_4091, EC 1.1.1.38, 1.1.1.40
   malate + NADP+ → CO2 + H+ + NADPH + pyruvate  (mitochondria)
   Genes: ME2 or ME3

9. HMR_4093, EC 3.1.2.1
   acetyl-CoA + H2O → acetate + CoA  (cytosol)
   Genes: ACOT12

10. HMR_4095, EC 3.1.2.1
   acetyl-CoA + H2O → acetate + CoA  (mitochondria)
   Genes: ACOT12

11. HMR_4101, EC 4.1.1.32
   GTP + OAA → CO2 + GDP + PEP  (cytosol)
   Genes: PCK1

12. HMR_4193, EC 2.7.1.40
   CDP + PEP → CTP + pyruvate  (cytosol)
   Genes: PKM or PKLR

13. HMR_8498
   acetone + H+ + NADPH + O2 → H2O + hydroxyacetone + NADP+  (cytosol)
   Genes: CYP2E1

14. HMR_8499
   H+ + hydroxyacetone + NADPH + O2 → 2 H2O + methylglyoxal + NADP+  (cytosol)
   Genes: CYP2E1

15. HMR_3853, EC 4.4.1.5
   GSH + methylglyoxal → (R)-S-lactoylglutathione  (cytosol)
   Genes: GLO1 or GLOD4

16. HMR_3857, EC 3.1.2.6
   (R)-S-lactoylglutathione + H2O → D-lactate + GSH  (cytosol)
   Genes: HAGH or HAGHL

17. (R)-Lactate:Ferricytochrome-C 2-Oxidoreductase, EC 1.1.2.4
   D-lactate [cytosol] + 2 ferricytochrome C [mitochondria] → 2 ferrocytochrome C [mitochondria] + 2 H+ [cytosol] + pyruvate [cytosol]
   Genes: LDHD or CYB5D1

18. HMR_8502, EC 1.1.1.1
   (R)-S-lactoylglutathione + H+ + NADH ⇌ D-lactaldehyde + GSH + NAD+  (cytosol)
   Genes: ADHFE1 or ADH6 or ADH1A or ADH7 or ADH1B or ADH5 or ADH4 or ADH1C

19. HMR_8504, EC 1.2.1.3
   D-lactaldehyde + H2O + NAD+ → D-lactate + H+ + NADH  (cytosol)
   Genes: ALDH3A2 or ALDH2 or ALDH1B1 or ALDH9A1 or ALDH7A1

20. HMR_8509, EC 1.1.1.21, 1.1.1.2
   D-lactaldehyde + H+ + NADPH → NADP+ + propane-1,2-diol  (cytosol)
   Genes: AKR7A2 or AKR1B1 or AKR1A1

21. HMR_8507
   NAD+ + propane-1,2-diol → D-lactaldehyde + H+ + NADH  (cytosol)
   Genes: ADHFE1 or ADH6 or ZADH2 or ADH1A or ADH7 or ADH1B or ADH5 or ADH4 or ADH1C

22. HMR_8508
   NAD+ + propane-1,2-diol → H+ + lactaldehyde + NADH  (cytosol)
   Genes: ADHFE1 or ADH6 or ZADH2 or ADH1A or ADH7 or ADH1B or ADH5 or ADH4 or ADH1C

23. Propane-1, 2-Diol:NAD+ 1-Oxidoreductase, EC 1.1.1.21
   H+ + lactaldehyde + NADPH → NADP+ + propane-1,2-diol  (cytosol)
   Genes: AKR1B1 or AKR1B10

24. HMR_8503, EC 1.2.1.4, 1.2.1.5
   H2O + lactaldehyde + NAD+ → H+ + L-lactate + NADH  (cytosol)
   Genes: ALDH3B1 or ALDH3A2 or ALDH3A1 or ALDH3B2 or ALDH9A1 or ALDH7A1 or ALDH1A3

25. HMR_8514, EC 1.1.2.4
   2 ferricytochrome C [mitochondria] + L-lactate [cytosol] → 2 ferrocytochrome C [mitochondria] + 2 H+ [cytosol] + pyruvate [cytosol]
   Genes: LDHD or CYB5D1

26. HMR_3854, EC 1.1.1.21
   H+ + methylglyoxal + NADH → lactaldehyde + NAD+  (cytosol)
   Genes: AKR1B1 or AKR1B10

27. HMR_8497, EC 1.1.1.21, 1.1.1.2
   H+ + methylglyoxal + NADPH → hydroxyacetone + NADP+  (cytosol)
   Genes: AKR7A2 or AKR1B1 or AKR1A1

28. HMR_8500, EC 1.1.1.21, 1.1.1.2
   H+ + hydroxyacetone + NADPH → NADP+ + propane-1,2-diol  (cytosol)
   Genes: AKR7A2 or AKR1B1 or AKR1A1

29. HMR_8501, EC 1.1.1.79, 1.1.1.81
   H+ + methylglyoxal + NADPH → D-lactaldehyde + NADP+  (cytosol)
   Genes: GRHPR

30. HMR_8506, EC 1.2.1.3
   H2O + lactaldehyde + NAD+ → H+ + L-lactate + NADH  (mitochondria)
   Genes: ALDH3A2 or ALDH2 or ALDH1B1 or ALDH9A1 or ALDH7A1

31. HMR_8511, EC 3.1.2.6
   (R)-S-lactoylglutathione + H2O → D-lactate + GSH  (mitochondria)
   Genes: HAGH or HAGHL

32. HMR_8516
   DHAP → methylglyoxal + Pi  (cytosol)
   Genes: AUH

33. HMR_8517, EC 4.2.3.3
   GAP → methylglyoxal + Pi  (cytosol)

Genes: ALDH3B1, ALDH3A1, ALDH3B2, ALDH1A3, GLO1, GLOD4, AKR1B1, AKR1B10, HAGH, HAGHL, LDHD, CYB5D1, ME2, ME3, RWDD2A, ME1, ACOT12, PCK1, PCK2, PC, PKM, PKLR, AKR7A2, AKR1A1, CYP2E1, GRHPR, ADHFE1, ADH6, ADH1A, ADH7, ADH1B, ADH5, ADH4, ADH1C, ALDH3A2, ALDH9A1, ALDH7A1, ALDH2, ALDH1B1, ZADH2, AUH, LDHA